iPfu, Genome-scale metabolic model of Pyrococcus furiosus Strain DSM 3638 (zhanglab/GEM-iPfu): "Threonine and Lysine Metabolism"
Organism: an organism or community that the file does not name
3 reactions and 4 genes.

1. L-Lysine:omega-aminotransferase (LysAT), EC 2.6.1.13
   L-Lysine (lys-L) + 2-Oxoadipate ⇌ L-2-Aminoadipate + L-2-Aminoadipate 6-semialdehyde  (cytosol)
   Genes: PF1421
   Evidence: PMID 29352105

2. L-lysine:tRNALys ligase (AMP-forming), EC 6.1.1.6
   ATP + L-Lysine (lys-L) + tRNA(Lys) ⇌ Diphosphate + AMP + L-Lysine-tRNA (Lys)  (cytosol)
   Genes: PF0135 or PF0869

3. L-Threonine:tRNA(Thr) ligase (AMP-forming), EC 6.1.1.3
   ATP + L-Threonine (Thr-L) + tRNA(Thr) ⇌ Diphosphate + AMP + L-Threonyl-tRNA(Thr)  (cytosol)
   Genes: PF1351

Genes: PF1421, PF0135, PF0869, PF1351